Riboflavin metabolism in an organism or community that the file does not name
Subsystem of unknown_taxon_SEED_model (freiburgermsu/CommScores), a genome-scale metabolic model of an organism or community that the file does not name. It holds 10 reactions and 11 genes.
The model file names no subsystems; reactions are grouped by the subsystem or pathway that their identifiers have in BiGG, VMH, KEGG or MetaCyc, so a group may be only a fragment of its pathway.

reaction | equation | compartment | EC | gene rule | PMID
D ribulose 5 phosphate formate lyase L 3 4 dihydroxybutan 2 one 4 phosphate forming | D-Ribulose5-phosphate → Formate + H+ + 3-4-dihydroxy-2-butanone4-phosphate | cytosol | 4.1.99.12 | PK_S18_assembly.RAST.CDS.3592 or PK_S18_assembly.RAST.CDS.5037 | -
5 amino 6 D ribitylaminouracil butanedionetransferase | 4--1-D-Ribitylamino-5-aminouracil + 3-4-dihydroxy-2-butanone4-phosphate → 2 H2O + Phosphate + H+ + 6-7-Dimethyl-8--1-D-ribityllumazine | cytosol | 2.5.1.78 | PK_S18_assembly.RAST.CDS.5038 or PK_S18_assembly.RAST.CDS.5038_mRNA | -
6 7 Dimethyl 8 1 D ribityllumazine 6 7 dimethyl 8 1 D ribityllumazine 2 3 butanediyltransferase | H+ + 2 6-7-Dimethyl-8--1-D-ribityllumazine → Riboflavin + 4--1-D-Ribitylamino-5-aminouracil | cytosol | 2.5.1.9 | PK_S18_assembly.RAST.CDS.5036 or PK_S18_assembly.RAST.CDS.5036_mRNA | -
ATP:riboflavin 5'-phosphotransferase | ATP + Riboflavin ⇌ ADP + FMN + H+ | cytosol | 2.7.1.26 | PK_S18_assembly.RAST.CDS.380 | -
ATP:FMN adenylyltransferase | ATP + FMN → PPi + FAD | cytosol | 2.7.7.2 | PK_S18_assembly.RAST.CDS.380 | -
GTP 7 8 8 9 dihydrolase diphosphate forming | 3 H2O + GTP → PPi + Formate + 3 H+ + 2,5-Diamino-6-(5'-phosphoribosylamino)-4-pyrimidineone | cytosol | 3.5.4.25 | PK_S18_assembly.RAST.CDS.3592 or PK_S18_assembly.RAST.CDS.5037 or PK_S18_assembly.RAST.CDS.5043 or PK_S18_assembly.RAST.CDS.5043_mRNA | -
2 5 Diamino 6 hydroxy 4 5 phosphoribosylamino pyrimidine 2 aminohydrolase | H2O + H+ + 2,5-Diamino-6-(5'-phosphoribosylamino)-4-pyrimidineone → NH3 + 5-Amino-6--5-phosphoribosylaminouracil | cytosol | 3.5.4.26 | PK_S18_assembly.RAST.CDS.5035 | -
5-amino-6-(5-phosphoribitylamino)uracil:NADP+ 1'-oxidoreductase | NADP + 5-Amino-6--5-phosphoribitylaminouracil ⇌ NADPH + H+ + 5-Amino-6--5-phosphoribosylaminouracil | cytosol | 1.1.1.193 | PK_S18_assembly.RAST.CDS.5035 | -
2,5-diamino-6-ribitylamino-4(3H)-pyrimidinone 5'-phosphate deaminase | H2O + H+ + 2,5-diamino-6-ribitylamino-4(3H)-pyrimidinone 5'-phosphate → NH3 + 5-Amino-6--5-phosphoribitylaminouracil | cytosol | 3.5.4.- | PK_S18_assembly.RAST.CDS.5035 | -
pyrimidine phosphatase | H2O + 5-Amino-6--5-phosphoribitylaminouracil → Phosphate + 4--1-D-Ribitylamino-5-aminouracil | cytosol | 3.1.3.-, 3.1.3.104 | PK_S18_assembly.RAST.CDS.4 | -

Genes: PK_S18_assembly.RAST.CDS.3592, PK_S18_assembly.RAST.CDS.5037, PK_S18_assembly.RAST.CDS.5043, PK_S18_assembly.RAST.CDS.5043_mRNA, PK_S18_assembly.RAST.CDS.380, PK_S18_assembly.RAST.CDS.5038, PK_S18_assembly.RAST.CDS.5038_mRNA, PK_S18_assembly.RAST.CDS.5036, PK_S18_assembly.RAST.CDS.5036_mRNA, PK_S18_assembly.RAST.CDS.5035, PK_S18_assembly.RAST.CDS.4